Butanoate metabolism in Vibrio parahaemolyticus SNUVpS 1
Subsystem of AGORA2 Vibrio parahaemolyticus SNUVpS 1, a genome-scale metabolic model of Vibrio parahaemolyticus SNUVpS 1, version 2.01. It holds 8 reactions and 18 genes.

- (S)-3-hydroxybutanoyl-CoA(4-) <=> (R)-3-hydroxybutanoyl-CoA(4-) in the cytosol. (S)-3-Hydroxybutanoyl-coa[c] 3-epimerase (EC 5.1.2.3), encoded by (C748_RS0120650 or C748_RS0107025) or (C748_RS0107025 or C748_RS0120650). MetaNetX MNXR6494.
- (S)-2-Acetolactate + H+ => (R)-Acetoin + CO2 in the cytosol. acetolactate decarboxylase (EC 4.1.1.5), encoded by WP_017448673.1. MetaNetX MNXR79588.
- R R 2 3 Butanediol + NAD+ <=> (R)-Acetoin + H+ + NADH in the cytosol. R R butanediol dehydrogenase (EC 1.1.1.4), encoded by C748_RS0101460 or C748_RS0108335. MetaNetX MNXR79587.
- Hydroxymethylglutaryl-CoA => Acetoacetate + Acetyl-CoA in the cytosol. Hydroxymethylglutaryl-CoA lyase (EC 4.1.3.4), encoded by WP_017448092.1 or WP_017447414.1 or C748_RS0109820 or C748_RS0103235. MetaNetX MNXR2984.
- (S,S)-2,3-Butanediol + NAD+ <=> (S)-Acetoin + H+ + NADH in the cytosol. (S,S)-Butane-2,3-diol:NAD+ oxidoreductase (EC 1.1.1.76), encoded by C748_RS0101460 or C748_RS0108335. MetaNetX MNXR7182.
- H2O + NAD+ + Succinic semialdehyde <=> 2 H+ + NADH + Succinate in the cytosol. succinate-semialdehyde dehydrogenase (NAD), reversible (EC 1.2.1.16, 1.2.1.24), encoded by WP_017448097.1 or WP_017447420.1. MetaNetX MNXR4909.
- crotonoyl-CoA(4-) + H+ + NADH <=> Butanoyl-CoA + NAD+ in the cytosol. acyl-CoA dehydrogenase (butanoyl-CoA) (EC 1.3.8.1), encoded by WP_015296571.1 or C748_RS0114650 or C748_RS0106620. MetaNetX MNXR410.
- Butanoyl-CoA + FAD => crotonoyl-CoA(4-) + FADH2 in the cytosol. acyl-CoA dehydrogenase (butanoyl-CoA), encoded by C748_RS0109835 or WP_017448095.1 or WP_017447418.1 or C748_RS0103255.